One subsystem of S23_minglc_871_04-11-2021 (andreas-wagner-uzh/community-assembly-2022), a genome-scale metabolic model of an organism or community that the file does not name: 10 reactions.
The model file names no subsystems; reactions are grouped by the subsystem or pathway that their identifiers have in BiGG, VMH, KEGG or MetaCyc, so a group may be only a fragment of its pathway.

1. Ethanol:NADP+ oxidoreductase
   NADP + etoh <=> NADPH + H+ + Acetaldehyde  (cytosol)

2. alpha-D-Glucose 1-phosphate 1,6-phosphomutase
   Glucose-1-phosphate <=> 6-O-phosphonato-alpha-D-glucopyranose  (cytosol)

3. RXN-6182
   6-O-phosphonato-alpha-D-glucopyranose <=> 6-O-phosphonato-beta-D-fructofuranose  (cytosol)

4. alpha-D-Glucose 6-phosphate ketol-isomerase
   6-O-phosphonato-alpha-D-glucopyranose <=> beta-D-Glucose 6-phosphate  (cytosol)

5. alpha-D-Glucose 6-phosphate phosphohydrolase
   H2O + 6-O-phosphonato-alpha-D-glucopyranose => Phosphate + ALPHA-D-GLUCOSE  (cytosol)

6. alpha-D-Glucose 1-epimerase
   ALPHA-D-GLUCOSE <=> beta-D-Glucose  (cytosol)

7. D-Glyceraldehyde-3-phosphate:NADP+ oxidoreductase(phosphorylating)
   NADPH + H+ + 1,3-Bisphospho-D-glycerate => NADP + Phosphate + Glyceraldehyde3-phosphate  (cytosol)

8. 3-Phospho-D-glyceroyl phosphate 2,3-phosphomutase
   1,3-Bisphospho-D-glycerate <=> DPG  (cytosol)

9. pyruvate:thiamin diphosphate acetaldehydetransferase
   Pyruvate + TPP => CO2 + 2-Hydroxyethyl-ThPP  (cytosol)

10. Arbutin 6-phosphate glucohydrolase
   H2O + arbt6p => Quinol + beta-D-Glucose 6-phosphate  (cytosol)

Subsystem: Glycolysis / Gluconeogenesis